A KEGG organism pathway
Organism: Psychrobacillus sp. L4
Derived from the reference map by orthology, which does not show that the pathway is active here.
Only part of this genome's gene assignments is listed here.

[Reactions]
- Urea => Ammonia + HCO3-. Urea + 2 H2O <=> HCO3- + 2 Ammonia (R13420, EC 3.5.1.5). Catalysed by urease subunit alpha: ureC (ACEPXG_16120).

The pathway described above: Arginine biosynthesis - Psychrobacillus sp. L4
KEGG pathway psyu00220
Class: Metabolism > Amino acid metabolism
